One subsystem of model_saz_final (SophiaSantos/DesignOptimizationMicrobialCommunities), a genome-scale metabolic model of an organism or community that the file does not name: 18 reactions and 9 genes.

1. S-Adenosyl-L-methionine + Malonyl-[acyl-carrier protein] => S-Adenosyl-L-homocysteine + Malonyl-[acp] methyl ester, EC 2.1.1.197
   Malonyl-[acyl-carrier protein] + S-Adenosyl-L-methionine -> S-Adenosyl-L-homocysteine + Malonyl-[acp] methyl ester  (cytoplasmic)
   KEGG R09543

2. Malonyl-[acp] methyl ester + Malonyl-[acyl-carrier protein] => 3-Ketoglutaryl-[acp] methyl ester + CO2 + Acyl-carrier protein, EC 2.3.1.41, 2.3.1.179
   Malonyl-[acyl-carrier protein] + Malonyl-[acp] methyl ester -> 3-Ketoglutaryl-[acp] methyl ester + CO2 + Acyl-carrier protein  (cytoplasmic)
   Genes: fabF
   KEGG R10115

3. 3-Ketoglutaryl-[acp] methyl ester + NADPH + H+ => 3-Hydroxyglutaryl-[acp] methyl ester + NADP+, EC 1.1.1.100
   3-Ketoglutaryl-[acp] methyl ester + NADPH + H+ -> NADP+ + 3-Hydroxyglutaryl-[acp] methyl ester  (cytoplasmic)
   Genes: SULAZ_0183
   KEGG R10116

4. 3-Hydroxyglutaryl-[acp] methyl ester => Enoylglutaryl-[acp] methyl ester + H2O, EC 4.2.1.59
   3-Hydroxyglutaryl-[acp] methyl ester -> Enoylglutaryl-[acp] methyl ester + H2O  (cytoplasmic)
   Genes: fabZ
   KEGG R10117

5. Enoylglutaryl-[acp] methyl ester + NADPH + H+ => Glutaryl-[acp] methyl ester + NADP+, EC 1.3.1.10
   NADPH + Enoylglutaryl-[acp] methyl ester + H+ -> NADP+ + Glutaryl-[acp] methyl ester  (cytoplasmic)
   Genes: SULAZ_1230
   KEGG R10118

6. Glutaryl-[acp] methyl ester + Malonyl-[acyl-carrier protein] => 3-Ketopimeloyl-[acp] methyl ester + CO2 + Acyl-carrier protein, EC 2.3.1.41, 2.3.1.179
   Malonyl-[acyl-carrier protein] + Glutaryl-[acp] methyl ester -> 3-Ketopimeloyl-[acp] methyl ester + CO2 + Acyl-carrier protein  (cytoplasmic)
   Genes: fabF
   KEGG R10119

7. 3-Ketopimeloyl-[acp] methyl ester + NADPH + H+ => 3-Hydroxypimeloyl-[acp] methyl ester + NADP+, EC 1.1.1.100
   NADPH + 3-Ketopimeloyl-[acp] methyl ester + H+ -> 3-Hydroxypimeloyl-[acp] methyl ester + NADP+  (cytoplasmic)
   Genes: SULAZ_0183
   KEGG R10120

8. 3-Hydroxypimeloyl-[acp] methyl ester => Enoylpimeloyl-[acp] methyl ester + H2O, EC 4.2.1.59
   3-Hydroxypimeloyl-[acp] methyl ester -> Enoylpimeloyl-[acp] methyl ester + H2O  (cytoplasmic)
   Genes: fabZ
   KEGG R10121

9. Enoylpimeloyl-[acp] methyl ester + NADPH + H+ => Pimeloyl-[acyl-carrier protein] methyl ester + NADP+, EC 1.3.1.10
   Enoylpimeloyl-[acp] methyl ester + NADPH + H+ -> NADP+ + Pimeloyl-[acyl-carrier protein] methyl ester  (cytoplasmic)
   Genes: SULAZ_1230
   KEGG R10122

10. Pimeloyl-[acyl-carrier protein] methyl ester + H2O => Pimeloyl-[acyl-carrier protein] + Methanol, EC 3.1.1.85
   Pimeloyl-[acyl-carrier protein] methyl ester + H2O -> Methanol + Pimeloyl-[acyl-carrier protein]  (cytoplasmic)
   KEGG R09725

11. Pimeloyl-[acyl-carrier protein] + L-Alanine => 8-Amino-7-oxononanoate + Acyl-carrier protein + CO2, EC 2.3.1.47
   L-Alanine + Pimeloyl-[acyl-carrier protein] -> CO2 + 8-Amino-7-oxononanoate + Acyl-carrier protein  (cytoplasmic)
   Genes: SULAZ_0385
   KEGG R10124

12. S-Adenosyl-L-methionine + 8-Amino-7-oxononanoate <=> S-Adenosyl-4-methylthio-2-oxobutanoate + 7,8-Diaminononanoate, EC 2.6.1.62
   S-Adenosyl-L-methionine + 8-Amino-7-oxononanoate + H+ <-> 7,8-Diaminononanoate + S-Adenosyl-4-methylthio-2-oxobutanoate  (cytoplasmic)
   Genes: bioA
   KEGG R03231

13. ATP + 7,8-Diaminononanoate + CO2 => ADP + Orthophosphate + Dethiobiotin, EC 6.3.3.3
   7,8-Diaminononanoate + CO2 + ATP -> ADP + Dethiobiotin + Orthophosphate  (cytoplasmic)
   Genes: bioD
   KEGG R03182

14. Dethiobiotin + Sulfur + 2 S-Adenosyl-L-methionine +2 H+ => Biotin + 2 L-Methionine + 2 5'-Deoxyadenosine
   2 S-Adenosyl-L-methionine + Dethiobiotin + 2 H+ + Sulfur -> 2 5'-Deoxyadenosine + 2 L-Methionine + Biotin  (cytoplasmic)
   Genes: SULAZ_0542
   KEGG R01078

15. ATP + Biotin => Diphosphate + Biotinyl-5'-AMP, EC 6.3.4.9, 6.3.4.11, 6.3.4.10, 6.3.4.15, 6.2.1.11
   Biotin + ATP -> Diphosphate + Biotinyl-5'-AMP  (cytoplasmic)
   Genes: birA
   KEGG R01074

16. ATP + H2O + Biotinyl-5'-AMP + Apocarboxylase => Diphosphate + AMP + Holocarboxylase
   Biotinyl-5'-AMP + ATP + H2O + Apocarboxylase -> Holocarboxylase + Diphosphate + 2 AMP  (cytoplasmic)
   KEGG R05145

17. Holocarboxylase + L-Lysine => Biocytin + Apocarboxylase
   L-Lysine + Holocarboxylase -> Biocytin + Apocarboxylase  (cytoplasmic)
   KEGG R04869

18. Biocytin + H2O <=> Biotin + L-Lysine, EC 3.5.1.12
   Biocytin + H2O <-> L-Lysine + Biotin  (cytoplasmic)
   KEGG R01077

Genes: fabF, SULAZ_0183, bioD, bioA, SULAZ_0542, birA, SULAZ_1230, fabZ, SULAZ_0385

Subsystem: Biotin metabolism